# Metabolic pathways - Phenylobacterium zucineum (part 5 of 8)
KEGG pathway pzu01100
Organism: Phenylobacterium zucineum (Prokaryotes > Bacteria > Alphaproteobacteria > Phenylobacterium)
Projected from a reference pathway through KEGG orthologs, so not all of it need apply to this organism.

ADP-LDmanHep biosynthesis, sedoheptulose-7P => ADP-LDmanHep (module M00064, partly present)
(2) D-glycero-beta-D-manno-Heptose 7-phosphate <=> D-glycero-beta-D-manno-Heptose 1,7-bisphosphate. ATP + D-glycero-beta-D-manno-Heptose 7-phosphate <=> ADP + D-glycero-beta-D-manno-Heptose 1,7-bisphosphate (R05646, EC 2.7.1.167). Catalysed by D-beta-D-heptose 7-phosphate kinase / D-beta-D-heptose 1-phosphate adenosyltransferase: rfaE (PHZ_c1625).
(3) D-glycero-beta-D-manno-Heptose 1,7-bisphosphate <=> D-glycero-beta-D-manno-Heptose 1-phosphate. D-glycero-beta-D-manno-Heptose 1,7-bisphosphate + H2O <=> D-glycero-beta-D-manno-Heptose 1-phosphate + Orthophosphate (R05647, EC 3.1.3.82). Catalysed by D-glycero-D-manno-heptose 1,7-bisphosphate phosphatase: PHZ_c3346.
(4) D-glycero-beta-D-manno-Heptose 1-phosphate <=> ADP-D-glycero-beta-D-manno-heptose. ATP + D-glycero-beta-D-manno-Heptose 1-phosphate <=> Diphosphate + ADP-D-glycero-beta-D-manno-heptose (R05644, EC 2.7.7.70). Catalysed by D-beta-D-heptose 7-phosphate kinase / D-beta-D-heptose 1-phosphate adenosyltransferase: rfaE.
(5) ADP-D-glycero-beta-D-manno-heptose <=> ADP-L-glycero-beta-D-manno-heptose (R05176, EC 5.1.3.20). Catalysed by ADP-L-glycero-D-manno-heptose 6-epimerase: rfaD (PHZ_c1624).

Pantothenate biosynthesis, valine/L-aspartate => pantothenate (module M00119, partly present)
(1) L-Valine <=> 3-Methyl-2-oxobutanoic acid. Reaction R01214 (PHZ_c2017, ilvE), as in step 5 of module M00019.
(2) 3-Methyl-2-oxobutanoic acid <=> 2-Dehydropantoate. 5,10-Methylenetetrahydrofolate + 3-Methyl-2-oxobutanoic acid + H2O <=> Tetrahydrofolate + 2-Dehydropantoate (R01226, EC 2.1.2.11). Catalysed by 3-methyl-2-oxobutanoate hydroxymethyltransferase: panB (PHZ_c1533).
(3) 2-Dehydropantoate <=> (R)-Pantoate. Reaction R02472. No gene is listed for this step.
(4) New starting compound: L-Aspartate <=> beta-Alanine. L-Aspartate <=> beta-Alanine + CO2 (R00489, EC 4.1.1.11). Catalysed by aspartate 1-decarboxylase: panD (PHZ_c2569).
(5) (R)-Pantoate + beta-Alanine <=> Pantothenate. ATP + (R)-Pantoate + beta-Alanine <=> AMP + Diphosphate + Pantothenate (R02473, EC 6.3.2.1). Catalysed by pantoate--beta-alanine ligase: panC (PHZ_c1293).

Assimilatory sulfate reduction, sulfate => H2S (module M00176, partly present)
(1) Sulfate <=> Adenylyl sulfate. ATP + Sulfate <=> Diphosphate + Adenylyl sulfate (R00529, EC 2.7.7.4). Catalysed by bifunctional enzyme CysN/CysC: PHZ_c2264; sulfate adenylyltransferase subunit 2: cysD (PHZ_c2263).
(2) Adenylyl sulfate <=> 3'-Phosphoadenylyl sulfate. ATP + Adenylyl sulfate <=> ADP + 3'-Phosphoadenylyl sulfate (R00509, EC 2.7.1.25). Catalysed by bifunctional enzyme CysN/CysC: PHZ_c2264.
(3) 3'-Phosphoadenylyl sulfate <=> Sulfite. Thioredoxin + 3'-Phosphoadenylyl sulfate <=> Thioredoxin disulfide + Sulfite + Adenosine 3',5'-bisphosphate (R02021, EC 1.8.4.8). Catalysed by phosphoadenosine phosphosulfate reductase: cysH (PHZ_c2040).
(4) Sulfite <=> Hydrogen sulfide. Hydrogen sulfide + 3 NADP+ + 3 H2O <=> Sulfite + 3 NADPH + 3 H+ (R00858, EC 1.8.1.2). Catalysed by sulfite reductase (NADPH) hemoprotein beta-component: cysI (PHZ_c2042).

Denitrification, nitrate => nitrogen (module M00529, partly present)
(1) Nitrate <=> Nitrite. Reaction R00798 (narG, PHZ_c0686, PHZ_c0971, narI), as in step 1 of module M00531.
(2) Nitrite <=> Nitric oxide. Nitric oxide + H2O + Ferricytochrome c <=> Nitrite + Ferrocytochrome c + H+ (R00783, EC 1.7.2.1). Catalysed by nitrite reductase (NO-forming): PHZ_c0614. Alternatively: Nitric oxide + H2O + Oxidized azurin <=> Nitrite + Reduced azurin + H+ (R00785, EC 1.7.2.1). Catalysed by nitrite reductase (NO-forming): PHZ_c0614.
(3) Nitric oxide <=> Nitrous oxide. 2 Nitric oxide + 2 Ferrocytochrome c + 2 H+ <=> Nitrous oxide + 2 Ferricytochrome c + H2O (R00294, EC 1.7.2.5). Catalysed by nitric oxide reductase subunit B: norB (PHZ_c0619).
(4) Nitrous oxide <=> Nitrogen. Reaction R02804. No gene is listed for this step.

Galacturonate degradation, bacteria, galacturonate => pyruvate + glyceraldehyde-3P (module M00631, partly present)
(1) D-Galacturonate <=> D-Tagaturonate (R01983, EC 5.3.1.12). Catalysed by glucuronate isomerase: PHZ_c2452.
(2) D-Tagaturonate <=> D-Altronate. Reaction R02555. No gene is listed for this step.
(3) D-Altronate <=> 2-Dehydro-3-deoxy-D-gluconate. D-Altronate <=> 2-Dehydro-3-deoxy-D-gluconate + H2O (R01540, EC 4.2.1.7). Catalysed by altronate hydrolase: PHZ_c2457.
(4) 2-Dehydro-3-deoxy-D-gluconate <=> 2-Dehydro-3-deoxy-6-phospho-D-gluconate. Reaction R01541 (kdgK), as in step 4 of module M00061.
(5) 2-Dehydro-3-deoxy-6-phospho-D-gluconate <=> Pyruvate + D-Glyceraldehyde 3-phosphate. Reaction R05605 (PHZ_c3250), as in step 5 of module M00061.

Proline metabolism (module M00972, partly present)
(1) L-Ornithine <=> L-Glutamate 5-semialdehyde. L-Ornithine + 2-Oxoglutarate <=> L-Glutamate 5-semialdehyde + L-Glutamate (R00667, EC 2.6.1.13). Catalysed by ornithine--oxo-acid transaminase: PHZ_c3111.
(2) L-Glutamate 5-semialdehyde <=> (S)-1-Pyrroline-5-carboxylate. L-Glutamate 5-semialdehyde <=> (S)-1-Pyrroline-5-carboxylate + H2O (R03314). Non-enzymatic.
(3) (S)-1-Pyrroline-5-carboxylate <=> L-Proline. L-Proline + NAD+ <=> (S)-1-Pyrroline-5-carboxylate + NADH + H+ (R01248, EC 1.5.1.2). Catalysed by pyrroline-5-carboxylate reductase: proC. Alternatively: Reaction R01251 (proC), as in step 4 of module M00015.
(4) L-Proline <=> (S)-1-Pyrroline-5-carboxylate. Reaction R01253 (putA), as in step 1 of module M00970.

GABA (gamma-Aminobutyrate) shunt (module M00027, partly present)
(1) L-Glutamate <=> 4-Aminobutanoate. Reaction R00261. No gene is listed for this step.
(2) 4-Aminobutanoate <=> Succinate semialdehyde. 4-Aminobutanoate + 2-Oxoglutarate <=> Succinate semialdehyde + L-Glutamate (R01648, EC 2.6.1.19). Catalysed by 4-aminobutyrate aminotransferase / (S)-3-amino-2-methylpropionate transaminase / 5-aminovalerate transaminase: PHZ_c2000.
(3) Succinate semialdehyde <=> Succinate. Succinate semialdehyde + NAD+ + H2O <=> Succinate + NADH + H+ (R00713, EC 1.2.1.16). Catalysed by succinate-semialdehyde dehydrogenase / glutarate-semialdehyde dehydrogenase: PHZ_c1634, gabD (PHZ_c1999). Alternatively: Succinate semialdehyde + NADP+ + H2O <=> Succinate + NADPH + H+ (R00714, EC 1.2.1.16, 1.2.1.79). Catalysed by succinate-semialdehyde dehydrogenase / glutarate-semialdehyde dehydrogenase: PHZ_c1634, gabD.

CMP-KDO biosynthesis, ribulose-5P => CMP-KDO (module M00063, partly present)
(1) D-Ribulose 5-phosphate <=> D-Arabinose 5-phosphate. D-Arabinose 5-phosphate <=> D-Ribulose 5-phosphate (R01530, EC 5.3.1.13). Catalysed by arabinose-5-phosphate isomerase: PHZ_c2959.
(2) D-Arabinose 5-phosphate <=> 3-Deoxy-D-manno-octulosonate 8-phosphate. 3-Deoxy-D-manno-octulosonate 8-phosphate + Orthophosphate <=> Phosphoenolpyruvate + D-Arabinose 5-phosphate + H2O (R03254, EC 2.5.1.55). Catalysed by 2-dehydro-3-deoxyphosphooctonate aldolase (KDO 8-P synthase): kdsA (PHZ_c1626).
(3) 3-Deoxy-D-manno-octulosonate 8-phosphate <=> 3-Deoxy-D-manno-octulosonate. Reaction R03350. No gene is listed for this step.
(4) 3-Deoxy-D-manno-octulosonate <=> CMP-3-deoxy-D-manno-octulosonate. CTP + 3-Deoxy-D-manno-octulosonate <=> Diphosphate + CMP-3-deoxy-D-manno-octulosonate (R03351, EC 2.7.7.38). Catalysed by 3-deoxy-manno-octulosonate cytidylyltransferase (CMP-KDO synthetase): kdsB (PHZ_c0361).

C1-unit interconversion, prokaryotes (module M00140, partly present)
(1) Tetrahydrofolate <=> 5,10-Methylenetetrahydrofolate. 5,10-Methylenetetrahydrofolate + Glycine + H2O <=> Tetrahydrofolate + L-Serine (R00945, EC 2.1.2.1). Catalysed by glycine hydroxymethyltransferase: glyA (PHZ_c1675).
(2) 5,10-Methylenetetrahydrofolate <=> 5,10-Methenyltetrahydrofolate. 5,10-Methylenetetrahydrofolate + NADP+ <=> 5,10-Methenyltetrahydrofolate + NADPH (R01220, EC 1.5.1.5). Catalysed by methylenetetrahydrofolate dehydrogenase (NADP+) / methenyltetrahydrofolate cyclohydrolase: folD (PHZ_c2033).
(3) 5,10-Methenyltetrahydrofolate <=> 10-Formyltetrahydrofolate. 5,10-Methenyltetrahydrofolate + H2O <=> 10-Formyltetrahydrofolate + H+ (R01655, EC 3.5.4.9). Catalysed by methylenetetrahydrofolate dehydrogenase (NADP+) / methenyltetrahydrofolate cyclohydrolase: folD.
(4) 10-Formyltetrahydrofolate <=> Tetrahydrofolate. Reaction R00943. No gene is listed for this step.

Isoleucine biosynthesis, pyruvate => 2-oxobutanoate (module M00535, partly present)
(1) Pyruvate <=> (R)-2-Methylmalate. Reaction R07399. No gene is listed for this step.
(2) (R)-2-Methylmalate <=> 2-Methylmaleate. (R)-2-Methylmalate <=> 2-Methylmaleate + H2O (R03896, EC 4.2.1.35). Catalysed by 3-isopropylmalate/(R)-2-methylmalate dehydratase large subunit: leuC; 3-isopropylmalate/(R)-2-methylmalate dehydratase small subunit: leuD1.
(3) 2-Methylmaleate <=> D-erythro-3-Methylmalate. 2-Methylmaleate + H2O <=> D-erythro-3-Methylmalate (R03898, EC 4.2.1.35). Catalysed by 3-isopropylmalate/(R)-2-methylmalate dehydratase large subunit: leuC; 3-isopropylmalate/(R)-2-methylmalate dehydratase small subunit: leuD1.
(4) D-erythro-3-Methylmalate <=> 2-Oxobutanoate. 2-Oxobutanoate + CO2 + NADH + H+ <=> D-erythro-3-Methylmalate + NAD+ (R00994, EC 1.1.1.85). Catalysed by 3-isopropylmalate dehydrogenase: leuB.

Guanine ribonucleotide degradation, GMP => Urate (module M00959, partly present)
(1) GMP <=> Guanosine. GMP + H2O <=> Guanosine + Orthophosphate (R01227, EC 3.1.3.5). Catalysed by 5'/3'-nucleotidase: surE.
(2) Guanosine <=> Guanine. Guanosine + Orthophosphate <=> Guanine + alpha-D-Ribose 1-phosphate (R02147, EC 2.4.2.1). Catalysed by purine-nucleoside/S-methyl-5'-thioadenosine phosphorylase / adenosine deaminase: PHZ_c2860.
(3) Guanine <=> Xanthine. Reaction R01676. No gene is listed for this step.
(4) Xanthine <=> Urate. Reaction R02103 (PHZ_c0740, PHZ_c0739, PHZ_c0738), as in step 7 of module M00958.

Thiamine salvage pathway, HMP/HET => TMP (module M00899, partly present)
(1) 5-(2-Hydroxyethyl)-4-methylthiazole <=> 4-Methyl-5-(2-phosphooxyethyl)thiazole. Reaction R04448. No gene is listed for this step.
(2) New starting compound: 4-Amino-5-hydroxymethyl-2-methylpyrimidine <=> 4-Amino-2-methyl-5-(phosphooxymethyl)pyrimidine. ATP + 4-Amino-5-hydroxymethyl-2-methylpyrimidine <=> ADP + 4-Amino-2-methyl-5-(phosphooxymethyl)pyrimidine (R03471, EC 2.7.1.49). Catalysed by hydroxymethylpyrimidine/phosphomethylpyrimidine kinase: thiD.
(3) 4-Amino-2-methyl-5-(phosphooxymethyl)pyrimidine <=> 4-Amino-5-hydroxymethyl-2-methylpyrimidine diphosphate. Reaction R04509 (thiD), as in step 7 of module M00895.
(4) 4-Amino-5-hydroxymethyl-2-methylpyrimidine diphosphate + 4-Methyl-5-(2-phosphooxyethyl)thiazole <=> Thiamin monophosphate. 4-Amino-5-hydroxymethyl-2-methylpyrimidine diphosphate + 4-Methyl-5-(2-phosphooxyethyl)thiazole <=> Diphosphate + Thiamin monophosphate (R03223, EC 2.5.1.3). Catalysed by thiamine-phosphate pyrophosphorylase: PHZ_c3200, thiE.

CDP-Tyv biosynthesis, Glc-1P => CDP-Par => CDP-Tyv (module M01029, partly present)
(1) D-Glucose 1-phosphate <=> CDP-glucose. CTP + D-Glucose 1-phosphate <=> Diphosphate + CDP-glucose (R00956, EC 2.7.7.33). Catalysed by glucose-1-phosphate cytidylyltransferase: PHZ_c0494.
(2) CDP-glucose <=> CDP-4-dehydro-6-deoxy-D-glucose. CDP-glucose <=> CDP-4-dehydro-6-deoxy-D-glucose + H2O (R02426, EC 4.2.1.45). Catalysed by CDP-glucose 4,6-dehydratase: PHZ_c0495.
(3) CDP-4-dehydro-6-deoxy-D-glucose <=> CDP-4-dehydro-3,6-dideoxy-D-glucose. Reaction R03391 or R03392. No gene is listed for this step.
(4) CDP-4-dehydro-3,6-dideoxy-D-glucose <=> CDP-3,6-dideoxy-D-glucose. Reaction R04265. No gene is listed for this step.
(5) CDP-3,6-dideoxy-D-glucose <=> CDP-3,6-dideoxy-D-mannose (R04266, EC 5.1.3.10). Catalysed by CDP-paratose 2-epimerase: PHZ_c2088.

UDP-MurNAc biosynthesis, anhMurNAc => UDP-MurNAc (module M00996, partly present)
(1) 1,6-Anhydro-N-acetyl-beta-muramate <=> N-Acetylmuramic acid 6-phosphate. ATP + 1,6-Anhydro-N-acetyl-beta-muramate + H2O <=> ADP + N-Acetylmuramic acid 6-phosphate (R12755, EC 2.7.1.170). Catalysed by anhydro-N-acetylmuramic acid kinase: PHZ_c1834.
(2) N-Acetylmuramic acid 6-phosphate <=> N-Acetylmuramate. Reaction R11785. No gene is listed for this step.
(3) N-Acetylmuramate <=> N-Acetylmuramic acid alpha-1-phosphate. N-Acetylmuramate + ATP <=> N-Acetylmuramic acid alpha-1-phosphate + ADP (R11024, EC 2.7.1.221). Catalysed by N-acetylmuramate 1-kinase: PHZ_c0203.
(4) N-Acetylmuramic acid alpha-1-phosphate <=> UDP-N-acetylmuramate. N-Acetylmuramic acid alpha-1-phosphate + UTP <=> UDP-N-acetylmuramate + Diphosphate (R11025, EC 2.7.7.99). Catalysed by N-acetyl-alpha-D-muramate 1-phosphate uridylyltransferase: PHZ_c0202.

C10-C20 isoprenoid biosynthesis, bacteria (module M00364, partly present)
(1) Dimethylallyl diphosphate + Isopentenyl diphosphate <=> Geranyl diphosphate. Dimethylallyl diphosphate + Isopentenyl diphosphate <=> Diphosphate + Geranyl diphosphate (R01658, EC 2.5.1.1). Catalysed by farnesyl diphosphate synthase: ispA (PHZ_c0911).
(2) Geranyl diphosphate + Isopentenyl diphosphate <=> trans,trans-Farnesyl diphosphate. Geranyl diphosphate + Isopentenyl diphosphate <=> Diphosphate + trans,trans-Farnesyl diphosphate (R02003, EC 2.5.1.10). Catalysed by farnesyl diphosphate synthase: ispA.
(3) trans,trans-Farnesyl diphosphate + Isopentenyl diphosphate <=> Geranylgeranyl diphosphate. Reaction R02061. No gene is listed for this step.

Dimethylsulfoniopropionate (DMSP) degradation, demethylation pathway, DMSP => methanethiol (module M00990, partly present)
(1) S,S-Dimethyl-beta-propiothetin <=> 3-(Methylthio)propanoate. Reaction R10333. No gene is listed for this step.
(2) 3-(Methylthio)propanoate <=> 3-(Methylthio)propanoyl-CoA. ATP + 3-(Methylthio)propanoate + CoA <=> AMP + Diphosphate + 3-(Methylthio)propanoyl-CoA (R10820, EC 6.2.1.44). Catalysed by 3-(methylthio)propionyl---CoA ligase: alkK (PHZ_c0671), PHZ_c2736.
(3) 3-(Methylthio)propanoyl-CoA <=> 3-(Methylthio)acryloyl-CoA. 3-(Methylthio)propanoyl-CoA + Acceptor <=> 3-(Methylthio)acryloyl-CoA + Reduced acceptor (R11130, EC 1.3.99.41). Catalysed by 3-(methylsulfanyl)propanoyl-CoA dehydrogenase: PHZ_c0558, acd (PHZ_c3354).
(4) 3-(Methylthio)acryloyl-CoA <=> Methanethiol + Acetaldehyde. Reaction R10936. No gene is listed for this step.

Further reactions
- Palmitoyl-CoA <=> trans-Hexadec-2-enoyl-CoA. Palmitoyl-CoA + FAD <=> trans-Hexadec-2-enoyl-CoA + FADH2 (R01279, EC 1.3.8.7). Catalysed by acyl-CoA dehydrogenase: PHZ_c0388, PHZ_c1171, PHZ_c1197, PHZ_c1921, PHZ_c2118, PHZ_c3023, PHZ_c3172, PHZ_c3174, PHZ_c3248, PHZ_c3299.
- (S)-3-Hydroxyhexadecanoyl-CoA <=> 3-Oxopalmitoyl-CoA. (S)-3-Hydroxyhexadecanoyl-CoA + NAD+ <=> 3-Oxopalmitoyl-CoA + NADH + H+ (R04737, EC 1.1.1.35). Catalysed by 3-hydroxyacyl-CoA dehydrogenase: PHZ_c3217.
- Tetradecanoyl-CoA <=> trans-Tetradec-2-enoyl-CoA. Tetradecanoyl-CoA + FAD <=> trans-Tetradec-2-enoyl-CoA + FADH2 (R03990, EC 1.3.8.7). Catalysed by acyl-CoA dehydrogenase: PHZ_c0388, PHZ_c1171, PHZ_c1197, PHZ_c1921, PHZ_c2118, PHZ_c3023, PHZ_c3172, PHZ_c3174, PHZ_c3248, PHZ_c3299.
- (S)-3-Hydroxytetradecanoyl-CoA <=> 3-Oxotetradecanoyl-CoA. (S)-3-Hydroxytetradecanoyl-CoA + NAD+ <=> 3-Oxotetradecanoyl-CoA + NADH (R04739, EC 1.1.1.35). Catalysed by 3-hydroxyacyl-CoA dehydrogenase: PHZ_c3217.
- Lauroyl-CoA <=> 2-trans-Dodecenoyl-CoA. Lauroyl-CoA + FAD <=> 2-trans-Dodecenoyl-CoA + FADH2 (R03857, EC 1.3.8.7). Catalysed by acyl-CoA dehydrogenase: PHZ_c0388, PHZ_c1171, PHZ_c1197, PHZ_c1921, PHZ_c2118, PHZ_c3023, PHZ_c3172, PHZ_c3174, PHZ_c3248, PHZ_c3299.
- (S)-3-Hydroxydodecanoyl-CoA <=> 3-Oxododecanoyl-CoA. (S)-3-Hydroxydodecanoyl-CoA + NAD+ <=> 3-Oxododecanoyl-CoA + NADH + H+ (R04741, EC 1.1.1.35). Catalysed by 3-hydroxyacyl-CoA dehydrogenase: PHZ_c3217.
- Decanoyl-CoA <=> trans-Dec-2-enoyl-CoA. Decanoyl-CoA + FAD <=> trans-Dec-2-enoyl-CoA + FADH2 (R04754, EC 1.3.8.7). Catalysed by acyl-CoA dehydrogenase: PHZ_c0388, PHZ_c1171, PHZ_c1197, PHZ_c1921, PHZ_c2118, PHZ_c3023, PHZ_c3172, PHZ_c3174, PHZ_c3248, PHZ_c3299.
- (S)-Hydroxydecanoyl-CoA <=> 3-Oxodecanoyl-CoA. (S)-Hydroxydecanoyl-CoA + NAD+ <=> 3-Oxodecanoyl-CoA + NADH + H+ (R04743, EC 1.1.1.35). Catalysed by 3-hydroxyacyl-CoA dehydrogenase: PHZ_c3217.
- Octanoyl-CoA <=> trans-Oct-2-enoyl-CoA. Octanoyl-CoA + FAD <=> trans-Oct-2-enoyl-CoA + FADH2 (R03777, EC 1.3.8.7). Catalysed by acyl-CoA dehydrogenase: PHZ_c0388, PHZ_c1171, PHZ_c1197, PHZ_c1921, PHZ_c2118, PHZ_c3023, PHZ_c3172, PHZ_c3174, PHZ_c3248, PHZ_c3299.
- (S)-3-Hydroxyoctanoyl-CoA <=> 3-Oxooctanoyl-CoA. (S)-3-Hydroxyoctanoyl-CoA + NAD+ <=> 3-Oxooctanoyl-CoA + NADH + H+ (R04745, EC 1.1.1.35). Catalysed by 3-hydroxyacyl-CoA dehydrogenase: PHZ_c3217.
- Hexanoyl-CoA <=> trans-Hex-2-enoyl-CoA. Hexanoyl-CoA + FAD <=> trans-Hex-2-enoyl-CoA + FADH2 (R04751, EC 1.3.8.7). Catalysed by acyl-CoA dehydrogenase: PHZ_c0388, PHZ_c1171, PHZ_c1197, PHZ_c1921, PHZ_c2118, PHZ_c3023, PHZ_c3172, PHZ_c3174, PHZ_c3248, PHZ_c3299.
- (S)-Hydroxyhexanoyl-CoA <=> 3-Oxohexanoyl-CoA. (S)-Hydroxyhexanoyl-CoA + NAD+ <=> 3-Oxohexanoyl-CoA + NADH + H+ (R04748, EC 1.1.1.35). Catalysed by 3-hydroxyacyl-CoA dehydrogenase: PHZ_c3217.
- 3-Oxohexanoyl-CoA <=> Butanoyl-CoA + Acetyl-CoA. Acetyl-CoA + Butanoyl-CoA <=> CoA + 3-Oxohexanoyl-CoA (R01177, EC 2.3.1.9). Catalysed by acetyl-CoA C-acetyltransferase: phbA, PHZ_c0760, PHZ_c0793, PHZ_c1098, PHZ_c1574, PHZ_c2007, PHZ_c2363, PHZ_c2504, PHZ_c2525, PHZ_c3218, PHZ_c3245.
- Butanoyl-CoA <=> Crotonoyl-CoA. Butanoyl-CoA + FAD <=> FADH2 + Crotonoyl-CoA (R01175, EC 1.3.8.7). Catalysed by acyl-CoA dehydrogenase: PHZ_c0388, PHZ_c1171, PHZ_c1197, PHZ_c1921, PHZ_c2118, PHZ_c3023, PHZ_c3172, PHZ_c3174, PHZ_c3248, PHZ_c3299.
- Crotonoyl-CoA <=> (S)-3-Hydroxybutanoyl-CoA. (S)-3-Hydroxybutanoyl-CoA <=> Crotonoyl-CoA + H2O (R03026, EC 4.2.1.150). Catalysed by short-chain-enoyl-CoA hydratase: PHZ_c3429.
- (S)-3-Hydroxybutanoyl-CoA <=> Acetoacetyl-CoA. (S)-3-Hydroxybutanoyl-CoA + NAD+ <=> Acetoacetyl-CoA + NADH + H+ (R01975, EC 1.1.1.35). Catalysed by 3-hydroxyacyl-CoA dehydrogenase: PHZ_c3217.
- (25R)-3alpha,7alpha,12alpha-Trihydroxy-5beta-cholestan-26-oyl-CoA <=> (25S)-3alpha,7alpha,12alpha-Trihydroxy-5beta-cholestan-26-oyl-CoA (R08734, EC 5.1.99.4). Catalysed by alpha-methylacyl-CoA racemase: PHZ_c1616.
- (25R)-3alpha,7alpha-Dihydroxy-5beta-cholestanoyl-CoA <=> (25S)-3alpha,7alpha-Dihydroxy-5beta-cholestanoyl-CoA (R08739, EC 5.1.99.4). Catalysed by alpha-methylacyl-CoA racemase: PHZ_c1616.
- 2-Methylfumaryl-CoA <=> 3-Methylfumaryl-CoA (R09283, EC 5.4.1.3). Catalysed by 2-methylfumaryl-CoA isomerase: PHZ_c3026.
- 3-Methylfumaryl-CoA <=> (3S)-Citramalyl-CoA. 3-Methylfumaryl-CoA + H2O <=> (3S)-Citramalyl-CoA (R09282, EC 4.2.1.153). Catalysed by 3-methylfumaryl-CoA hydratase: PHZ_c2566.
- 2-Hydroxy-2,4-pentadienoate <=> 4-Hydroxy-2-oxopentanoate. 2-Hydroxy-2,4-pentadienoate + H2O <=> 4-Hydroxy-2-oxopentanoate (R02601, EC 4.2.1.80). Catalysed by 2-keto-4-pentenoate hydratase: mhpD (PHZ_c2453).
- 2-Oxoglutarate <=> L-Glutamate. L-Glutamate + NADP+ + H2O <=> 2-Oxoglutarate + Ammonia + NADPH + H+ (R00248, EC 1.4.1.13, 1.4.1.3, 1.4.1.4). Catalysed by glutamate dehydrogenase (NAD(P)+): PHZ_c2434; glutamate dehydrogenase (NADP+): gdhA (PHZ_c2888); glutamate synthase (NADPH) large chain: gltB (PHZ_c0164); glutamate synthase (NADPH) small chain: gltD (PHZ_c0165).
- 5'-Methylthioadenosine <=> 5-Methylthio-D-ribose. 5'-Methylthioadenosine + H2O <=> Adenine + 5-Methylthio-D-ribose (R01401, EC 3.2.2.9). Catalysed by adenosylhomocysteine nucleosidase: PHZ_c0714.
- 5'-Methylthioadenosine <=> S-Methyl-5-thio-D-ribose 1-phosphate. 5'-Methylthioadenosine + Orthophosphate <=> Adenine + S-Methyl-5-thio-D-ribose 1-phosphate (R01402, EC 2.4.2.28). Catalysed by purine-nucleoside/S-methyl-5'-thioadenosine phosphorylase / adenosine deaminase: PHZ_c2860.
- Geranylgeranyl diphosphate <=> Prephytoene diphosphate. 2 Geranylgeranyl diphosphate <=> Diphosphate + Prephytoene diphosphate (R02065, EC 2.5.1.32). Catalysed by 15-cis-phytoene synthase: crtB (PHZ_c1950).
- Prephytoene diphosphate <=> 15-cis-Phytoene. Prephytoene diphosphate <=> Diphosphate + 15-cis-Phytoene (R04218, EC 2.5.1.32). Catalysed by 15-cis-phytoene synthase: crtB.
- trans-Anhydromevalonate 5-phosphate <=> Isopentenyl phosphate. trans-Anhydromevalonate 5-phosphate <=> Isopentenyl phosphate + CO2 (R12895, EC 4.1.1.126). Catalysed by flavin prenyltransferase: ubiX.
- 5-Aminopentanoate <=> 5-Oxopentanoate. 5-Aminopentanoate + 2-Oxoglutarate <=> 5-Oxopentanoate + L-Glutamate (R02274, EC 2.6.1.48). Catalysed by 4-aminobutyrate aminotransferase / (S)-3-amino-2-methylpropionate transaminase / 5-aminovalerate transaminase: PHZ_c2000.
- 5-Oxopentanoate <=> Glutarate. 5-Oxopentanoate + NAD+ + H2O <=> Glutarate + NADH + H+ (R02401, EC 1.2.1.20). Catalysed by succinate-semialdehyde dehydrogenase / glutarate-semialdehyde dehydrogenase: PHZ_c1634, gabD.
- Glutaryl-CoA <=> Crotonoyl-CoA. Glutaryl-CoA + Electron-transferring flavoprotein <=> Crotonoyl-CoA + Reduced electron-transferring flavoprotein + CO2 (R02488, EC 1.3.8.6). Catalysed by glutaryl-CoA dehydrogenase: gcdH (PHZ_c0291).
- L-2-Aminoadipate 6-semialdehyde <=> L-2-Aminoadipate (R13037). Catalysed by L-aminoadipate-semialdehyde dehydrogenase: PHZ_c2117, PHZ_c3046.
- Hydrogenobyrinate a,c diamide <=> Cob(II)yrinate a,c diamide. Hydrogenobyrinate a,c diamide + Cobalt ion + ATP + H2O <=> Cob(II)yrinate a,c diamide + Orthophosphate + ADP + H+ (R05227, EC 6.6.1.2). Catalysed by cobaltochelatase CobS: PHZ_c0727; cobaltochelatase CobT: PHZ_c0724.
- Hydroxypyruvate <=> D-Glycerate. D-Glycerate + NAD+ <=> Hydroxypyruvate + NADH + H+ (R01388, EC 1.1.1.26, 1.1.1.81). Catalysed by glyoxylate reductase: PHZ_c0031; glyoxylate/hydroxypyruvate reductase: PHZ_c2003.
- 2-Phosphoglycolate <=> Glycolate. 2-Phosphoglycolate + H2O <=> Glycolate + Orthophosphate (R01334, EC 3.1.3.18). Catalysed by phosphoglycolate phosphatase: gph (PHZ_c1991).
- Glycolate + Oxygen <=> Glyoxylate + Hydrogen peroxide (R00475, EC 1.1.3.15). Catalysed by glycolate dehydrogenase FAD-linked subunit: PHZ_c3021; glycolate dehydrogenase FAD-binding subunit: PHZ_c3020; glycolate dehydrogenase iron-sulfur subunit: PHZ_c3019.
- Hydroxypyruvate <=> D-Glycerate. D-Glycerate + NADP+ <=> Hydroxypyruvate + NADPH + H+ (R01392, EC 1.1.1.79, 1.1.1.81). Catalysed by glyoxylate/hydroxypyruvate reductase: PHZ_c2003.
- D-Glycerate <=> 3-Phospho-D-glycerate. ATP + D-Glycerate <=> ADP + 3-Phospho-D-glycerate (R01514, EC 2.7.1.31). Catalysed by D-glycerate 3-kinase: PHZ_c1633.
- D-Ribulose 1-phosphate <=> Glycerone phosphate. D-Ribulose 1-phosphate <=> Glycerone phosphate + Glycolaldehyde (R12696, EC 4.1.2.17). Catalysed by L-fuculose-phosphate aldolase: PHZ_c2107.
- Demethylmenaquinol <=> Menaquinol. Demethylmenaquinol + S-Adenosyl-L-methionine <=> Menaquinol + S-Adenosyl-L-homocysteine (R09736, EC 2.1.1.163). Catalysed by demethylmenaquinone methyltransferase / 2-methoxy-6-polyprenyl-1,4-benzoquinol methylase: ubiE.
- Cob(II)yrinate a,c diamide <=> Adenosyl cobyrinate a,c diamide. 2 ATP + 2 Cob(II)yrinate a,c diamide + [Reduced NADPH---hemoprotein reductase] <=> 2 Triphosphate + 2 Adenosyl cobyrinate a,c diamide + [Oxidized NADPH---hemoprotein reductase] (R12184, EC 2.5.1.17). Catalysed by cob(I)alamin adenosyltransferase: PHZ_c3149.
- trans-Cinnamate <=> cis-3-(3-Carboxyethenyl)-3,5-cyclohexadiene-1,2-diol. trans-Cinnamate + Oxygen + NADH + H+ <=> cis-3-(3-Carboxyethenyl)-3,5-cyclohexadiene-1,2-diol + NAD+ (R06783, EC 1.14.12.19). Catalysed by 3-phenylpropionate/trans-cinnamate dioxygenase ferredoxin reductase component: PHZ_c0214.
- 2-(1,2-Epoxy-1,2-dihydrophenyl)acetyl-CoA <=> 2-Oxepin-2(3H)-ylideneacetyl-CoA (R09837, EC 5.3.3.18). Catalysed by 2-(1,2-epoxy-1,2-dihydrophenyl)acetyl-CoA isomerase: PHZ_c1713, PHZ_c2544, PHZ_p0314.
- 3-Oxo-5,6-dehydrosuberyl-CoA <=> 5-Carboxy-2-pentenoyl-CoA. 3-Oxo-5,6-dehydrosuberyl-CoA + CoA <=> 5-Carboxy-2-pentenoyl-CoA + Acetyl-CoA (R09839, EC 2.3.1.223). Catalysed by 2-(1,2-epoxy-1,2-dihydrophenyl)acetyl-CoA isomerase: PHZ_c1713, PHZ_c2544, PHZ_p0314.
- (3S)-3-Hydroxyadipyl-CoA <=> 3-Oxoadipyl-CoA. (3S)-3-Hydroxyadipyl-CoA + NAD+ <=> 3-Oxoadipyl-CoA + NADH + H+ (R06941, EC 1.1.1.157). Catalysed by 3-hydroxybutyryl-CoA dehydrogenase: hbd (PHZ_c3152).
- Coproporphyrin III <=> Fe-coproporphyrin III. Fe-coproporphyrin III + 2 H+ <=> Coproporphyrin III + Fe2+ (R11329, EC 4.99.1.9). Catalysed by protoporphyrin/coproporphyrin ferrochelatase: hemH.
- L-Tryptophan <=> L-Formylkynurenine. L-Tryptophan + Oxygen <=> L-Formylkynurenine (R00678, EC 1.13.11.11). Catalysed by tryptophan 2,3-dioxygenase: PHZ_c2930.
- 3-Methoxy-4-hydroxy-5-polyprenylbenzoate <=> 2-Polyprenyl-6-methoxyphenol. 3-Methoxy-4-hydroxy-5-polyprenylbenzoate <=> 2-Polyprenyl-6-methoxyphenol + CO2 (R08772, EC 4.1.1.130). Catalysed by 4-hydroxy-3-methoxy-5-polyprenylbenzoate decarboxylase: PHZ_c2295.
- D-Mannose 6-phosphate <=> D-Mannose 1-phosphate (R01818, EC 5.4.2.8). Catalysed by phosphomannomutase / phosphoglucomutase: PHZ_c2960.
- Oxaloacetate <=> L-Aspartate. L-Aspartate + 2-Oxoglutarate <=> Oxaloacetate + L-Glutamate (R00355, EC 2.6.1.1). Catalysed by aspartate aminotransferase: asp.
- Glycine <=> 5-Aminolevulinate. Succinyl-CoA + Glycine <=> 5-Aminolevulinate + CoA + CO2 (R00830, EC 2.3.1.37). Catalysed by 5-aminolevulinate synthase: hemA (PHZ_c1677), PHZ_c2795.
- N-Acetyl-L-citrulline <=> L-Citrulline. N-Acetyl-L-citrulline + H2O <=> Acetate + L-Citrulline (R09107, EC 3.5.1.16). Catalysed by acetylornithine deacetylase: argE.
- Anthraniloyl-CoA <=> 2-Methylquinolin-4-ol. Anthraniloyl-CoA + 2 Malonyl-CoA <=> 2-Methylquinolin-4-ol + 3 CO2 + 3 CoA (R12049, EC 2.3.1.-). Catalysed by acyl carrier protein: acpP (PHZ_c1559), PHZ_c2052.
- Indoleglycerol phosphate <=> Indole. Indoleglycerol phosphate <=> Indole + D-Glyceraldehyde 3-phosphate (R02340, EC 4.2.1.20). Catalysed by tryptophan synthase alpha chain: trpA; tryptophan synthase beta chain: trpB.
- Acetate <=> Acetyl-CoA. ATP + Acetate + CoA <=> AMP + Diphosphate + Acetyl-CoA (R00235, EC 6.2.1.1). Catalysed by acetyl-CoA synthetase: PHZ_c2824, acs (PHZ_c3413).
- L-Gulonate <=> L-Gulono-1,4-lactone. L-Gulono-1,4-lactone + H2O <=> L-Gulonate (R02933, EC 3.1.1.17). Catalysed by gluconolactonase: PHZ_c0815, PHZ_c2847.
- 5,10-Methylenetetrahydrofolate <=> 5-Methyltetrahydrofolate. 5-Methyltetrahydrofolate + NAD+ <=> 5,10-Methylenetetrahydrofolate + NADH + H+ (R07168, EC 1.5.1.54). Catalysed by methylenetetrahydrofolate reductase (NADH): metF (PHZ_c2651).
- Thiamin monophosphate <=> Thiamine. Thiamin monophosphate + H2O <=> Thiamine + Orthophosphate (R02135, EC 3.1.3.100). Catalysed by ribosome biogenesis GTPase / thiamine phosphate phosphatase: PHZ_c0778.
- UDP-N-acetyl-alpha-D-glucosamine <=> UDP-2-acetamido-2,6-dideoxy-beta-L-arabino-hexos-4-ulose. UDP-N-acetyl-alpha-D-glucosamine <=> UDP-2-acetamido-2,6-dideoxy-beta-L-arabino-hexos-4-ulose + H2O (R09697, EC 4.2.1.115). Catalysed by UDP-N-acetylglucosamine 4,6-dehydratase: flmA (PHZ_c0080).
- 2-trans,6-trans-Farnesal <=> Farnesoic acid. 2-trans,6-trans-Farnesal + NAD+ + H2O <=> Farnesoic acid + NADH + H+ (R08146, EC 1.2.1.3). Catalysed by aldehyde dehydrogenase (NAD+): aldA (PHZ_c2469), PHZ_c2846.
- L-Threonine <=> 2-Oxobutanoate. L-Threonine <=> 2-Oxobutanoate + Ammonia (R00996, EC 4.3.1.19). Catalysed by threonine dehydratase: PHZ_c3345.
- S-Adenosyl-L-homocysteine <=> S-Ribosyl-L-homocysteine. S-Adenosyl-L-homocysteine + H2O <=> S-Ribosyl-L-homocysteine + Adenine (R00194, EC 3.2.2.9). Catalysed by adenosylhomocysteine nucleosidase: PHZ_c0714.
- L-Cystathionine <=> L-Cysteine. L-Cystathionine + H2O <=> L-Cysteine + Ammonia + 2-Oxobutanoate (R01001, EC 4.4.1.1). Catalysed by cystathionine gamma-lyase: PHZ_c0072.
- L-Tryptophan <=> 7-Chloro-L-tryptophan. L-Tryptophan + FADH2 + Cl- + Oxygen + H+ <=> 7-Chloro-L-tryptophan + FAD + 2 H2O (R09570, EC 1.14.19.9). Catalysed by tryptophan 7-halogenase: PHZ_c2922.
- 7,8-Dihydroneopterin 3'-triphosphate <=> 6-Pyruvoyltetrahydropterin. 7,8-Dihydroneopterin 3'-triphosphate <=> 6-Pyruvoyltetrahydropterin + Triphosphate (R04286, EC 4.2.3.12). Catalysed by 6-pyruvoyltetrahydropterin/6-carboxytetrahydropterin synthase: PHZ_c0700, PHZ_c2742.
- (2R)-3-Sulfolactate <=> 3-Sulfopyruvate. (2R)-3-Sulfolactate + NAD+ <=> 3-Sulfopyruvate + NADH + H+ (R07136, EC 1.1.1.37). Catalysed by malate dehydrogenase: mdh.
- 3-Oxopropanoate <=> Acetyl-CoA. 3-Oxopropanoate + CoA + NAD+ <=> Acetyl-CoA + CO2 + NADH + H+ (R00705, EC 1.2.1.18, 1.2.1.27). Catalysed by malonate-semialdehyde dehydrogenase (acetylating) / methylmalonate-semialdehyde dehydrogenase: mmsA1 (PHZ_c0206), PHZ_c1995.
- 3-Oxopropanoate <=> Acetyl-CoA. 3-Oxopropanoate + CoA + NADP+ <=> Acetyl-CoA + CO2 + NADPH + H+ (R00706, EC 1.2.1.18). Catalysed by malonate-semialdehyde dehydrogenase (acetylating) / methylmalonate-semialdehyde dehydrogenase: mmsA1, PHZ_c1995.
